One subsystem of KBase model GCF_000025485.1, a genome-scale metabolic model of Allochromatium vinosum DSM 180: 8 reactions and 7 genes.
The model file names no subsystems; reactions are grouped by the subsystem or pathway that their identifiers have in BiGG, VMH, KEGG or MetaCyc, so a group may be only a fragment of its pathway.

1. pyridoxine 5'-phosphate synthase, EC 2.6.99.2
   1-deoxy-D-xylulose5-phosphate + 3-Amino-2-oxopropyl phosphate -> 2 H2O + Phosphate + H+ + Pyridoxine phosphate  (cytosol)
   Genes: ALVIN_RS08495
   KEGG R05838

2. Pyridoxine 5-phosphate:oxygen oxidoreductase (deaminating), EC 1.4.3.5
   O2 + Pyridoxine phosphate -> Pyridoxal phosphate + H2O2  (cytosol)
   Genes: ALVIN_RS09185
   KEGG R00278

3. D-erythrose 4-phosphate:NAD+ oxidoreductase, EC 1.2.1.72
   H2O + NAD + D-Erythrose4-phosphate -> NADH + 2 H+ + 4-Phosphoerythronate  (cytosol)
   Genes: ALVIN_RS01580
   KEGG R01825

4. Pyridoxamine-5'-phosphate:oxygen oxidoreductase (deaminating), EC 1.4.3.5
   H2O + O2 + Pyridoxamine phosphate -> NH3 + Pyridoxal phosphate + H2O2  (cytosol)
   Genes: ALVIN_RS09185
   KEGG R00277

5. NAD-dependent threonine 4-phosphate dehydrogenase, EC 1.1.1.262
   NAD + 4-(Phosphonooxy)-threonine <-> NADH + H+ + 2-Amino-3-oxo-4-phosphonooxybutyrate  (cytosol)
   Genes: ALVIN_RS04030
   KEGG R05681

6. O-Phospho-4-hydroxy-L-threonine phospho-lyase (adding water), EC 4.2.3.1
   H2O + 4-(Phosphonooxy)-threonine -> Phosphate + 4-Hydroxy-L-threonine  (cytosol)
   Genes: ALVIN_RS14775
   KEGG R05086

7. O-Phospho-4-hydroxy-L-threonine:2-oxoglutarate aminotransferase, EC 2.6.1.52
   2-Oxoglutarate + 4-(Phosphonooxy)-threonine <-> L-Glutamate + 2-Oxo-3-hydroxy-4-phosphobutanoate  (cytosol)
   Genes: ALVIN_RS09870 and ALVIN_RS09725
   KEGG R05085

8. Pyridoxal 5-phosphate synthase
   L-Glutamine + Glyceraldehyde3-phosphate + D-Ribulose5-phosphate -> 3 H2O + Phosphate + Pyridoxal phosphate + L-Glutamate + H+  (cytosol)

Genes: ALVIN_RS08495, ALVIN_RS01580, ALVIN_RS09185, ALVIN_RS04030, ALVIN_RS14775, ALVIN_RS09870, ALVIN_RS09725

Subsystem: Vitamin B6 metabolism